# De Novo Triacylglycerol Biosynthesis TG(20:0/20:2(11Z,14Z)/20:5(5Z,8Z,11Z,14Z,17Z)) (SMP0067472, PW068482)

Organism: Mus musculus
Category: Metabolic

## Summary
A triglyceride (TG, triacylglycerol, TAG, or triacylglyceride) is an ester derived from glycerol and three fatty acids. Triglycerides are the main constituents of body fat in humans and other animals, as well as vegetable fat. They are also present in the blood to enable the bidirectional transference of adipose fat and blood glucose from the liver, and are a major component of human skin oils (Wikipedia). De novo biosynthesis of triglycerides is also known as the phosphatidic acid pathway, and it is mainly associated with the liver and adipose tissue. All membrane-localized enzymes are coloured dark green in the image. First, dihydroxyacetone phosphate (or glycerone phosphate) from glycolysis is used by the cytosolic enzyme glycerol-3-phosphate dehydrogenase [NAD(+)] to synthesize sn-glycerol 3-phosphate. Second, the mitochondrial outer membrane enzyme glycerol-3-phosphate acyltransferase esterifies an acyl-group to the sn-1 position of sn-glycerol 3-phosphate to form 1-acyl-sn-glycerol 3-phosphate (lysophosphatidic acid or LPA). The next three steps are localized to the endoplasmic reticulum membrane. The enzyme 1-acyl-sn-glycerol-3-phosphate acyltransferase converts LPA into phosphatidic acid (1,2-diacyl-sn-glycerol 3-phosphate) by esterifying an acyl-group to the sn-2 position of the glycerol backbone. Next, magnesium-dependent phosphatidate phosphatase catalyzes the conversion of phosphatidic acid into diacylglycerol. Last, the enzyme diacylglycerol O-acyltransferase synthesizes triacylglycerol from diacylglycerol and a fatty acyl-CoA.

## Reactions and transport
1. NADH + Dihydroxyacetone phosphate + Hydrogen Ion => NAD + Glycerol 3-phosphate; enzyme: Glycerol-3-phosphate dehydrogenase [NAD(+)], cytoplasmic (Gpd1)
2. Eicosanoyl-CoA + Glycerol 3-phosphate => Coenzyme A + LPA(20:0/0:0); enzyme: Glycerol-3-phosphate acyltransferase 1, mitochondrial (Gpam)
3. Transport: LPA(20:0/0:0) [Mitochondrial Outer Membrane] => LPA(20:0/0:0) [Endoplasmic Reticulum Membrane]
4. LPA(20:0/0:0) + Eicosadienoyl-CoA => Coenzyme A + PA(20:0/20:2(11Z,14Z)); enzyme: 1-acyl-sn-glycerol-3-phosphate acyltransferase beta (Agpat2)
5. Water + PA(20:0/20:2(11Z,14Z)) => DG(20:0/20:2(11Z,14Z)/0:0) + Phosphate; enzyme: Phosphatidate phosphatase LPIN1 (Lpin1)
6. DG(20:0/20:2(11Z,14Z)/0:0) + Eicosapentaenoyl-CoA => Coenzyme A + TG(20:0/20:2(11Z,14Z)/20:5(5Z,8Z,11Z,14Z,17Z)); enzyme: Diacylglycerol O-acyltransferase 1 (Dgat1)

## Linked pathways
Glycolysis via Dihydroxyacetone phosphate

## Proteins
Diacylglycerol O-acyltransferase 1 (Dgat1, Q9Z2A7); Glycerol-3-phosphate acyltransferase 1, mitochondrial (Gpam, Q61586); Phosphatidate phosphatase LPIN1 (Lpin1, Q91ZP3); 1-acyl-sn-glycerol-3-phosphate acyltransferase beta (Agpat2, Q8K3K7); Glycerol-3-phosphate dehydrogenase [NAD(+)], cytoplasmic (Gpd1, P13707)

## Metabolites
Coenzyme A; DG(20:0/20:2(11Z,14Z)/0:0); Dihydroxyacetone phosphate; Eicosadienoyl-CoA; Eicosanoyl-CoA; Eicosapentaenoyl-CoA; Glycerol 3-phosphate; Hydrogen Ion; LPA(20:0/0:0); NAD; NADH; PA(20:0/20:2(11Z,14Z)); Phosphate; TG(20:0/20:2(11Z,14Z)/20:5(5Z,8Z,11Z,14Z,17Z)); Water